EMBL GEMs Lactobacillus sanfranciscensis TMW 1 1304, a genome-scale metabolic model of Lactobacillus sanfranciscensis TMW 1 1304: subsystems with one or two reactions
The model file names no subsystems; reactions are grouped by the subsystem or pathway that their identifiers have in BiGG, VMH, KEGG or MetaCyc, so a group may be only a fragment of its pathway.

- Succinyl-CoA + 3-Oxoadipate => 3-Oxoadipyl-CoA + Succinate in the cytosol. 3-oxoadipate CoA-transferase (EC 2.8.3.6), no gene assigned.
Subsystem: Aromatic Compounds Degradation, B Ketoadipate pathway

- CoA + 3-Oxoadipyl-CoA => Acetyl-CoA + Succinyl-CoA in the cytosol. 3-oxoadipyl-CoA thiolase (EC 2.3.1.174), encoded by WP_041817509.1.
Subsystem: Benzoate degradation

- H+ [extracellular space] + 3-Phospho-D-glycerate [extracellular space] <=> 3-Phospho-D-glycerate [cytosol] + H+ [cytosol]. 3 Phospho D glycerate transport inout via proton symport, no gene assigned.
Subsystem: 3PG transport

- Acetyl-CoA + Decanoyl CoA <=> 3-Oxododecanoyl-CoA + CoA in the cytosol. Acetyl CoA C acyltransferase  decanoyl CoA (EC 2.3.1.16), no gene assigned.
- NAD+ + Decanoyl CoA <=> Trans-Dec-2-enoyl-CoA + H+ + NADH in the cytosol. Acyl CoA dehydrogenase  decanoyl CoA (EC 1.1.1, 1.3.99.3), no gene assigned.
Subsystem: Lipids

- N-Acetyl-D-glucosamine 6-phosphate <=> N-Acetyl-D-glucosamine 1-phosphate in the cytosol. Phosphoacetylglucosamine mutase (EC 5.4.2.3), no gene assigned.
Subsystem: Aminosugars metabolism

- DAMP + DATP <=> 2 DADP in the cytosol. Adenylate kinase (d form), encoded by WP_041817916.1.
- CTP + DCMP <=> CDP + DCDP in the cytosol. Adenylate kinase, no gene assigned.
Subsystem: Nucleotides

- Adenosine 5'-phosphosulfate + Reduced thioredoxin => AMP + 2 H+ + Sulfite + Oxidized thioredoxin in the cytosol. Adenosine 5'-phosphosulfate reductase; (EC 1.8.4.10), no gene assigned.
Subsystem: Sulfur metabolism

- ATP [cytosol] + H2O [cytosol] + L-Arginine [extracellular space] => ADP [cytosol] + L-Arginine [cytosol] + H+ [cytosol] + Phosphate [cytosol]. L-arginine transport via ABC system (EC 3.6.3.21), encoded by WP_014081516.1 and WP_014082302.1 and WP_041817533.1.
- ATP [cytosol] + H2O [cytosol] + L-Lysine [extracellular space] => ADP [cytosol] + H+ [cytosol] + L-Lysine [cytosol] + Phosphate [cytosol]. L-lysine transport via ABC system (EC 3.6.3.21), encoded by WP_014082397.1.
Subsystem: ATP-driven transport

- Ornithine [cytosol] + L-Arginine [extracellular space] <=> L-Arginine [cytosol] + Ornithine [extracellular space]. Arginine/ornithine antiporter, encoded by WP_014081875.1 or WP_014082451.1.
Subsystem: ARG transport

- H+ [extracellular space] + Chorismate [extracellular space] <=> Chorismate [cytosol] + H+ [cytosol]. Chorismate transport inout via proton symport, no gene assigned.
- H+ [extracellular space] + D-Sorbitol [extracellular space] => H+ [cytosol] + D-Sorbitol [cytosol]. D sorbitol transport in via proton symport, no gene assigned.
Subsystem: Secondary transporters

- Hydrogen sulfide + L-Serine => L-Cysteine + H2O in the cytosol. L-cysteine (EC 4.2.1.22), no gene assigned.
Subsystem: Glycine, serine and threonine metabolism

- 2 H+ [cytosol] + 0.5 O2 [cytosol] + Menaquinol 7 [cytosol] => H2O [cytosol] + 2 H+ [extracellular space] + Menaquinone 7 [cytosol]. Menaquinol oxidase  71 protons, encoded by WP_014081982.1 and WP_014081983.1.
- H+ + NADH + Menaquinone 7 => NAD+ + Menaquinol 7 in the cytosol. NADH dehydrogenase  Menaquinone 7  no proton, encoded by WP_014081984.1.
Subsystem: Membrane bioenergetics

- D-Alanine + H2O + O2 => Hydrogen peroxide + Ammonium + Pyruvate in the cytosol. D amino acid oxidase (EC 1.4.3.3), encoded by WP_014081993.1.
Subsystem: Other Amino Acid Metabolism

- Dihydroneopterin => Glycolaldehyde + 2 Amino 4 hydroxy 6 hydroxymethyl 7 8 dihydropteridine in the cytosol. Dihydroneopterin aldolase, no gene assigned.
- 4-Aminobenzoate + 2 Amino 4 hydroxy 6 hydroxymethyl 7 8 dihydropteridine => Dihydropteroate + H2O in the cytosol. Dihydropteroate synthase, no gene assigned.
Subsystem: Folate biosynthesis

- Farnesyl diphosphate + 7 Isopentenyl diphosphate => 7 Diphosphate + All trans Decaprenyl diphosphate in the cytosol. Decaprenyl synthase (EC 2.5.1.91), no gene assigned.
- Isopentenyl diphosphate + All trans Decaprenyl diphosphate => Diphosphate + Undecaprenyl diphosphate in the cytosol. Undecaprenyl-diphosphate synthase, encoded by PY770_RS04260.
Subsystem: Polyprenyl Metabolism

- ATP + CoA + Hexadecanoate (n-C16:0) => AMP + Palmitoyl-CoA (n-C16:0CoA) + Diphosphate in the cytosol. Fatty acid  CoA ligase  hexadecanoate (EC 6.2.1.3), no gene assigned.
Subsystem: Fatty acid activation

- ATP + 9 CoA + 7 FAD + 8 H2O + 8 NAD+ + Octadecenoate (n-C18:1) => 9 Acetyl-CoA + AMP + 7 FADH2 + 8 H+ + 8 NADH + Diphosphate in the cytosol. FAO10, no gene assigned.
- ATP + 9 CoA + 8 FAD + 8 H2O + 8 NAD+ + Octadecanoate (n-C18:0) => 9 Acetyl-CoA + AMP + 8 FADH2 + 8 H+ + 8 NADH + Diphosphate in the cytosol. Fatty acid oxidation (octadecanoate), no gene assigned.
Subsystem: Fatty Acid Metabolism

- 2 Fe3+ [extracellular space] + Ubiquinol [cytosol] => 2 Fe2+ [extracellular space] + 2 H+ [extracellular space] + Ubiquinone [cytosol]. Quinon:iron(III) oxidoreductase, no gene assigned.
- FADH2 + 2 NAD+ + Ferredoxin (reduced form 4:2) <=> FAD + 2 NADH + Ferredoxin (oxidized form 4:2) in the cytosol. NAD:FAD oxidoreductase, no gene assigned.
Subsystem: Energy Metabolism

- ATP + L-Glutamate + Ammonium => ADP + L-Glutamine + H+ + Phosphate in the cytosol. Glutamine synthetase (EC 6.3.1.2), encoded by WP_014081742.1.
Subsystem: Glutamate metabolism

- ATP + (R)-Glycerate => 3-Phospho-D-glycerate + ADP + H+ in the cytosol. Glycerate kinase (EC 2.7.1.31), encoded by WP_041817975.1.
Subsystem: Glyoxylate Metabolism

- Glycine + H2O + O2 => Glyoxylate + Hydrogen peroxide + Ammonium in the cytosol. Glycine oxidase (EC 1.4.3.19, 1.4.3.3), encoded by WP_014081993.1.
- Glyoxylate + L-Serine <=> Glycine + Hydroxypyruvate in the cytosol. Serine-glyoxilate aminotransferase (EC 2.6.1.45), no gene assigned.
Subsystem: Glyoxylate and dicarboxylate metabolism

- (R)-S-Lactoylglutathione <=> Reduced glutathione + Methylglyoxal in the cytosol. Glyoxalase I; Ni-dependent (EC 4.4.1.5), no gene assigned.
Subsystem: Calvin cycle/Pentose phosphate pathway

- 2 Reduced glutathione + Hydrogen peroxide => Oxidized glutathione + 2 H2O in the cytosol. Glutathione peridoxase (EC 1.11.1.9), encoded by WP_014082236.1.
Subsystem: Glutathione metabolism

- H2O + Maltose => 2 D-Glucose in the cytosol. Alpha glucosidase (EC 3.2.1.20), encoded by WP_014081510.1.
- Maltose + Phosphate => D-Glucose + Beta D Glucose 1 phosphate in the cytosol. Maltose phosphorylase (EC 2.4.1.8), encoded by WP_041817516.1.
Subsystem: Starch and sucrose metabolism

- H+ + 5,10-Methylenetetrahydrofolate + 2 NADH + Ferredoxin (oxidized form 4:2) <=> 5-Methyltetrahydrofolate + 2 NAD+ + Ferredoxin (reduced form 4:2) in the cytosol. 5,10-methylenetetrahydrofolate reductase (Ferredoxin) Electron bifurcating, no gene assigned.
Subsystem: Wood Ljungadhl Pathway

- H+ + Nicotinate + 5-Phospho-alpha-D-ribose 1-diphosphate => Nicotinate D-ribonucleotide + Diphosphate in the cytosol. NAPRTase (EC 2.4.2.11), encoded by PY770_RS02280 or WP_014082571.1.
Subsystem: Nicotinate and nicotinamide metabolism

- ATP + H2O => ADP + H+ + Phosphate in the cytosol. Nucleoside-triphosphatase (ATP) (EC 3.6.4.9), encoded by WP_014081737.1 or WP_014081950.1 or WP_014082077.1.
- ATP + H2O => ADP + H+ + Phosphate in the cytosol. ATP maintenance requirement (EC 3.6.1.15, 3.6.1.3, 3.6.1.5), spontaneous (no gene).
Subsystem: Biomass and maintenance functions

- D-4'-Phosphopantothenate + CTP + L-Cysteine => N-((R)-4-Phosphopantothenoyl)-L-cysteine + CDP + H+ + Phosphate in the cytosol. Phosphopantothenate-cysteine ligase (EC 6.3.2.5), encoded by WP_014081946.1.
Subsystem: Vitamins and Cofactor Biosynthesis

- ATP + Alpha-D-Ribose 5-phosphate <=> AMP + H+ + 5-Phospho-alpha-D-ribose 1-diphosphate in the cytosol. Phosphoribosylpyrophosphate synthetase (EC 2.7.6.1), encoded by WP_014081712.1 or WP_014082250.1.
Subsystem: Histidine metabolism

- 2 Hydrogen peroxide + Pyridoxamine => 2 H2O + Ammonium + 0.5 O2 + Pyridoxal in the cytosol. Pyridoxal oxidase (EC 1.4.3.5), no gene assigned.
Subsystem: Pyridoxine Metabolism

- ATP + D-Ribulose => ADP + H+ + D-Ribulose 5-phosphate in the cytosol. RBK Dr (EC 2.7.1.16, 2.7.1.47), no gene assigned.
Subsystem: Pentose and glucuronate interconversions

- NAD+ + D-Sorbitol => D-Fructose + H+ + NADH in the cytosol. D sorbitol dehydrogenase  D fructose producing (EC 1.1.1.15), encoded by WP_014081600.1.
Subsystem: Fructose and mannose metabolism

- Isochorismate + Succinic semialdehyde => 2-Succinyl-6-hydroxy-2,4-cyclohexadiene-1-carboxylate + Pyruvate in the cytosol. SHCHCS, no gene assigned.
Subsystem: Cofactor Metabolism

- ATP [cytosol] + H2O [cytosol] + Sucrose [extracellular space] => ADP [cytosol] + H+ [cytosol] + Phosphate [cytosol] + Sucrose [cytosol]. Sucrose transport in via ABC transport, no gene assigned.
Subsystem: SUC transport

- L-Allo-threonine => Acetaldehyde + Glycine in the cytosol. L-allo-Threonine Aldolase (EC 4.1.2.5), encoded by WP_014082206.1.
- L-Threonine => Acetaldehyde + Glycine in the cytosol. Threonine aldolase (EC 4.1.2.5), encoded by WP_014082206.1.
Subsystem: Glycine, serine, alanine, and threonine metabolism

- H2O + Thiamin => 4-Amino-5-hydroxymethyl-2-methylpyrimidine + 4-Methyl-5-(2-hydroxyethyl)-thiazole + H+ in the cytosol. Thiaminase (EC 3.5.99.2), no gene assigned.
Subsystem: Thiamine metabolism

- 2-Oxoglutarate + L-Tryptophan <=> L-Glutamate + Indolepyruvate in the cytosol. Tryptophan transaminase (EC 2.6.1.27), encoded by WP_014081384.1 or WP_041817551.1.
Subsystem: Tryptophan metabolism